# Cardiolipin Biosynthesis CL(i-14:0/17:0/25:0/a-25:0) (SMP0691029)

Organism: Rattus norvegicus
Category: Metabolite Pathway / Metabolic
Propagated by homology from SMP0237486

## Summary
Cardiolipin (CL) is an important component of the inner mitochondrial membrane where it constitutes about 20% of the total lipid composition. It is essential for the optimal function of numerous enzymes that are involved in mitochondrial energy metabolism (Wikipedia). Cardiolipin biosynthesis occurs mainly in the mitochondria, but there also exists an alternative synthesis route for CDP-diacylglycerol that takes place in the endoplasmic reticulum. This second route may supplement this pathway. All membrane-localized enzymes are coloured dark green in the image. First, dihydroxyacetone phosphate (or glycerone phosphate) from glycolysis is used by the cytosolic enzyme glycerol-3-phosphate dehydrogenase [NAD(+)] to synthesize sn-glycerol 3-phosphate. Second, the mitochondrial outer membrane enzyme glycerol-3-phosphate acyltransferase esterifies an acyl-group to the sn-1 position of sn-glycerol 3-phosphate to form 1-acyl-sn-glycerol 3-phosphate (lysophosphatidic acid or LPA). Third, the enzyme 1-acyl-sn-glycerol-3-phosphate acyltransferase converts LPA into phosphatidic acid (PA or 1,2-diacyl-sn-glycerol 3-phosphate) by esterifying an acyl-group to the sn-2 position of the glycerol backbone. PA is then transferred to the inner mitochondrial membrane to continue cardiolipin synthesis. Fourth, magnesium-dependent phosphatidate cytidylyltransferase catalyzes the conversion of PA into CDP-diacylglycerol. Fifth, CDP-diacylglycerol--glycerol-3-phosphate 3-phosphatidyltransferase synthesizes phosphatidylglycerophosphate (PGP). Sixth, phosphatidylglycerophosphatase and protein-tyrosine phosphatase dephosphorylates PGP to form phosphatidylglycerol (PG). Last, cardiolipin synthase catalyzes the synthesis of cardiolipin by transferring a phosphatidyl group from a second CDP-diacylglycerol to PG. It requires a divalent metal cation cofactor.

## References
PMID 15057822, PMID 22673903, PMID 15489334, PMID 15632090